iANEO_SB607 (Midnighter/FROG): Riboflavin metabolism
Organism: an organism or community that the file does not name
9 reactions and 6 genes.
The model file names no subsystems; reactions are grouped by the subsystem or pathway that their identifiers have in BiGG, VMH, KEGG or MetaCyc, so a group may be only a fragment of its pathway.

1. 5-amino-6-(5-phosphoribitylamino)uracil:NADP+ 1'-oxidoreductase, EC 1.1.1.193
   NADP + 5-Amino-6--5-phosphoribitylaminouracil <-> NADPH + H+ + 5-Amino-6--5-phosphoribosylaminouracil  (cytosol)
   Genes: CLNEO_25710

2. D-ribulose 5-phosphate formate-lyase (L-3,4-dihydroxybutan-2-one 4-phosphate-forming), EC 4.1.99.12
   D-Ribulose5-phosphate -> Formate + H+ + 3-4-dihydroxy-2-butanone4-phosphate  (cytosol)
   Genes: CLNEO_25730

3. 5-amino-6-(D-ribitylamino)uracil butanedionetransferase, EC 2.5.1.78
   4--1-D-Ribitylamino-5-aminouracil + 3-4-dihydroxy-2-butanone4-phosphate <-> 2 H2O + Phosphate + H+ + 6-7-Dimethyl-8--1-D-ribityllumazine  (cytosol)
   Genes: CLNEO_25740

4. 6,7-Dimethyl-8-(1-D-ribityl)lumazine:6,7-dimethyl-8-(1-D-ribityl)lumazine 2,3-butanediyltransferase, EC 2.5.1.9
   H+ + 2 6-7-Dimethyl-8--1-D-ribityllumazine -> Riboflavin + 4--1-D-Ribitylamino-5-aminouracil  (cytosol)
   Genes: CLNEO_25720

5. ATP:riboflavin 5'-phosphotransferase, EC 2.7.1.26
   ATP + Riboflavin <-> ADP + FMN + H+  (cytosol)
   Genes: CLNEO_19520

6. ATP:FMN adenylyltransferase, EC 2.7.7.2
   ATP + FMN + H+ -> PPi + FAD  (cytosol)
   Genes: CLNEO_19520

7. GTP 7,8-8,9-dihydrolase (diphosphate-forming), EC 3.5.4.25
   3 H2O + GTP -> PPi + Formate + 2 H+ + 2,5-Diamino-6-(5'-phosphoribosylamino)-4-pyrimidineone  (cytosol)
   Genes: CLNEO_25730

8. 2,5-Diamino-6-hydroxy-4-(5-phosphoribosylamino)-pyrimidine 2-aminohydrolase, EC 3.5.4.26
   H2O + H+ + 2,5-Diamino-6-(5'-phosphoribosylamino)-4-pyrimidineone -> NH3 + 5-Amino-6--5-phosphoribosylaminouracil  (cytosol)
   Genes: CLNEO_25710

9. pyrimidine phosphatase, EC 3.1.3.-, 3.1.3.104
   H2O + 5-Amino-6--5-phosphoribitylaminouracil -> Phosphate + 4--1-D-Ribitylamino-5-aminouracil  (cytosol)
   Genes: CLNEO_28170

Genes: CLNEO_25710, CLNEO_19520, CLNEO_25740, CLNEO_25720, CLNEO_25730, CLNEO_28170